One subsystem of AGORA2 Salmonella enterica subsp enterica serovar Enteritidis str LA5, a genome-scale metabolic model of Salmonella enterica subsp enterica serovar Enteritidis str LA5, version 2.01: 22 reactions and 25 genes.

1. 2-oxodipate:lipoamide 2-oxidoreductase(decarboxylating and acceptor-succinylating)
   2-oxoadipate(2-) + CoA + NAD+ → CO2 + glutaryl-CoA(5-) + NADH  (cytosol)
   Genes: WP_000972965.1

2. Lysine biosynthesis AAA pathway 2/AcetylCoA to Lysine
   N2-Acetyl-L-aminoadipyl-delta-phosphate + NADPH → N2-Acetyl-L-aminoadipate semialdehyde + NADP+ + phosphate  (cytosol)
   Genes: SELA5_RS17795 or WP_001289141.1 or WP_000799940.1

3. N2-(D-1-carboxylethyl)-L-lysine:NADP+ oxidoreductase (L-lysine-forming)
   H2O + Lysopine + NADP+ ⇌ H+ + L-lysine + NADPH + Pyruvate  (cytosol)
   Genes: WP_000412192.1 or SELA5_RS16165

4. Lysine 2,3-aminomutase (EC 5.4.3.2)
   L-lysine ⇌ (3S)-3,6-Diaminohexanoate  (cytosol)
   Genes: SELA5_RS12875

5. lysine decarboxylase, EC 4.1.1.18
   H+ + L-lysine → 1,5-Diaminopentane + CO2  (cytosol)
   Genes: (WP_000978691.1 or WP_001278580.1) or SELA5_RS09285 or SELA5_RS18765

6. Cadaverine aminotranferase
   1,5-Diaminopentane + 2-Oxoglutarate → L-glutamate + H2O + H+ + Piperideine  (cytosol)

7. 5-aminopentanoate:2-oxoglutarate aminotransferase, EC 2.6.1.48
   5-Aminopentanoate + 2-Oxoglutarate ⇌ L-glutamate + 5-Oxopentanoate  (cytosol)

8. succinyldiaminopimelate transaminase, EC 2.6.1.17
   2-Oxoglutarate + N-Succinyl-LL-2,6-diaminoheptanedioate ⇌ L-glutamate + N-Succinyl-2-L-amino-6-oxoheptanedioate  (cytosol)
   Genes: 1147754.3.2154_8.peg

9. glutarate-semialdehyde:NAD+ oxidoreductase, EC 1.2.1.20
   H2O + NAD+ + 5-Oxopentanoate ⇌ Glutarate + 2 H+ + NADH  (cytosol)

10. glutaryl-CoA synthetase, EC 6.2.1.6
   ATP + CoA + Glutarate → ADP + glutaryl-CoA(5-) + phosphate  (cytosol)

11. Piperideine dehydrogenase, EC 1.5.1
   2 H2O + NAD+ + Piperideine → 5-Aminopentanoate + H+ + NADH  (cytosol)

12. Lysine racemase
   L-lysine ⇌ D-lysine  (cytosol)
   Genes: SELA5_RS16510 or SELA5_RS01180

13. D-2,6-Diaminohexanoic acid 5,6-aminomutase
   D-lysine ⇌ 2,5-Diaminohexanoate  (cytosol)
   Genes: WP_000045254.1

14. 4-hydroxy-tetrahydrodipicolinate synthase
   L-Aspartate 4-semialdehyde + Pyruvate ⇌ 4-hydroxy-tetrahydrodipicolinate + H2O + H+  (cytosol)
   Genes: 1147754.3.1107.peg

15. 4-hydroxy-tetrahydrodipicolinate reductase
   4-hydroxy-tetrahydrodipicolinate + H+ + NADH ⇌ H2O + NAD+ + 2,3,4,5-Tetrahydrodipicolinate  (cytosol)
   Genes: 1147754.3.99.peg

16. tetrahydrodipicolinate succinylase, EC 2.3.1.117
   H2O + Succinyl-CoA + 2,3,4,5-Tetrahydrodipicolinate → CoA + N-Succinyl-2-L-amino-6-oxoheptanedioate  (cytosol)
   Genes: 1147754.3.3781.peg

17. N-acetyl-L,L-diaminopimelate deacetylase, EC 3.5.1.47
   H2O + N6-Acetyl-LL-2,6-diaminoheptanedioate ⇌ LL-2,6-Diaminoheptanedioate + Acetate  (cytosol)
   Genes: 1147754.3.3348_17.peg

18. diaminopimelate epimerase, EC 5.1.1.7
   LL-2,6-Diaminoheptanedioate ⇌ meso-2,6-Diaminoheptanedioate  (cytosol)
   Genes: SELA5_RS16690 or WP_001160671.1

19. diaminopimelate decarboxylase, EC 4.1.1.20
   meso-2,6-Diaminoheptanedioate + H+ → CO2 + L-lysine  (cytosol)
   Genes: 1147754.3.1527_21.peg or 1147754.3.187_21.peg

20. HMR 6975, EC 2.1.1.43
   S-Adenosyl-L-methionine + Peptidyl-L-lysine → Protein N6-Methyl-L-Lysine + S-Adenosyl-L-homocysteine  (cytosol)
   Genes: SELA5_RS14360

21. S-Adenosyl-L-Methionine:Cytochrome-C-L-Lysine N6-Methyltransferase, EC 2.1.1.43
   Protein N6-Methyl-L-Lysine + S-Adenosyl-L-methionine → Protein N6,N6-dimethyl-L-lysine + S-Adenosyl-L-homocysteine  (cytosol)
   Genes: SELA5_RS14360

22. succinyl-diaminopimelate desuccinylase, EC 3.5.1.18
   H2O + N-Succinyl-LL-2,6-diaminoheptanedioate → LL-2,6-Diaminoheptanedioate + Succinate  (cytosol)
   Genes: 1147754.3.1113.peg

Genes: WP_000972965.1, 1147754.3.99.peg, 1147754.3.1107.peg, SELA5_RS17795, WP_001289141.1, WP_000799940.1, WP_000412192.1, SELA5_RS16165, WP_000045254.1, 1147754.3.3348_17.peg, 1147754.3.1527_21.peg, 1147754.3.187_21.peg, SELA5_RS16690, WP_001160671.1, SELA5_RS14360, SELA5_RS12875, WP_000978691.1, WP_001278580.1, SELA5_RS09285, SELA5_RS18765, SELA5_RS16510, SELA5_RS01180, 1147754.3.1113.peg, 1147754.3.2154_8.peg, 1147754.3.3781.peg

Subsystem: Lysine metabolism